output_orthofinder_from_IAI1 (PaulineGHG/aucomana): pyridine nucleotide cycling (plants)
Organism: an organism or community that the file does not name
6 reactions and 6 genes.

1. NADH pyrophosphatase (NADPYROPHOSPHAT-RXN)
   NAD+ + H2O -> AMP + β-nicotinamide D-ribonucleotide + 2 H+  (cytosol)
   Genes: EC042_4363

2. bifunctional UDP-sugar hydrolase and 5'-nucleotidase (RXN-5841)
   β-nicotinamide D-ribonucleotide + H2O -> 1-(β-D ribofuranosyl)nicotinamide + phosphate  (cytosol)
   Genes: EC042_0520

3. nicotinamidase/pyrazinamidase (NICOTINAMID-RXN)
   nicotinamide + H2O -> ammonium + nicotinate  (cytosol)
   Genes: EC042_1934

4. nicotinate phosphoribosyltransferase (NICOTINATEPRIBOSYLTRANS-RXN)
   nicotinate + ATP + 5-phospho-α-D-ribose 1-diphosphate + H2O -> β-nicotinate D-ribonucleotide + diphosphate + ADP + phosphate  (cytosol)
   Genes: EC042_1022

5. nicotinic acid mononucleotide adenylyltransferase, NAD(P)-dependent (NICONUCADENYLYLTRAN-RXN)
   β-nicotinate D-ribonucleotide + ATP + H+ -> diphosphate + nicotinate adenine dinucleotide  (cytosol)
   Genes: EC042_0674

6. NAD synthetase, NH3/glutamine-dependent (NAD-SYNTH-GLN-RXN)
   ATP + L-glutamine + nicotinate adenine dinucleotide + H2O -> H+ + L-glutamate + AMP + diphosphate + NAD+  (cytosol)
   Genes: EC042_1905

Genes: EC042_1905, EC042_4363, EC042_0674, EC042_1934, EC042_1022, EC042_0520